SRR9219985.asm1 (Gibbons-Lab/2021_microbiome_course_data): Transport, solvent extrusion
Organism: an organism or community that the file does not name
18 reactions and 10 genes.
The model file names no subsystems; reactions are grouped by the subsystem or pathway that their identifiers have in BiGG, VMH, KEGG or MetaCyc, so a group may be only a fragment of its pathway.

- Ampicillin [cytosol] + H+ [periplasm] -> Ampicillin [extracellular space] + H+ [cytosol]. Ampicilin  transport out via proton antiport TtgABC system  cytoplasmexternal, encoded by (k141_169_119 and k141_169_120 and k141_169_121) or (k141_251_18 and k141_48_30 and k141_48_31).
- Ampicillin [periplasm] + H+ [periplasm] -> Ampicillin [extracellular space] + H+ [cytosol]. Ampicilin  transport out via proton antiport TtgABC system  periplasmexternal, encoded by (k141_169_119 and k141_169_120 and k141_169_121) or (k141_251_18 and k141_48_30 and k141_48_31).
- Chloramphenicol [cytosol] + H+ [periplasm] -> Chloramphenicol [extracellular space] + H+ [cytosol]. Chloramphenicol extrusion, encoded by (k141_169_119 and k141_169_120 and k141_169_121) or (k141_251_18 and k141_48_30 and k141_48_31).
- ATP [cytosol] + Chloramphenicol [cytosol] + H2O [cytosol] -> ADP [cytosol] + Chloramphenicol [extracellular space] + H+ [cytosol] + Phosphate [cytosol]. Chloramphenicol extrusion via ABC system, encoded by k141_149_242.
- Formaldehyde [cytosol] + H+ [periplasm] -> Formaldehyde [extracellular space] + H+ [cytosol]. Formaldehyde extrusion pump, encoded by k141_120_34 and k141_48_31.
- Formaldehyde [cytosol] + H+ [periplasm] -> Formaldehyde [periplasm] + H+ [cytosol]. Formaldehyde extrusion  pp, encoded by k141_163_4.
- H+ [periplasm] + Indole [cytosol] -> H+ [cytosol] + Indole [extracellular space]. Indole transport out via proton antiport  cytosolexternal, encoded by (k141_169_119 and k141_169_120 and k141_169_121) or (k141_251_18 and k141_48_30 and k141_48_31).
- H+ [periplasm] + Indole [periplasm] -> H+ [cytosol] + Indole [extracellular space]. Indole transport out via proton antiport  periplasmexternal, encoded by (k141_169_119 and k141_169_120 and k141_169_121) or (k141_251_18 and k141_48_30 and k141_48_31).
- H+ [periplasm] + M-Xylene [cytosol] -> H+ [cytosol] + M-Xylene [extracellular space]. M xylene  transport out via proton antiport  cytosolexternal, encoded by (k141_169_119 and k141_169_120 and k141_169_121) or (k141_251_18 and k141_48_30 and k141_48_31).
- H+ [periplasm] + M-Xylene [periplasm] -> H+ [cytosol] + M-Xylene [extracellular space]. M xylene transport out via proton antiport  periplasmexternal, encoded by (k141_169_119 and k141_169_120 and k141_169_121) or (k141_251_18 and k141_48_30 and k141_48_31).
- ATP [cytosol] + H2O [cytosol] + Phenylethyl alcohol [cytosol] -> ADP [cytosol] + H+ [cytosol] + Phenylethyl alcohol [extracellular space] + Phosphate [cytosol]. Phenylethanol extrusiont via ABC system, encoded by k141_149_242.
- H+ [periplasm] + P-methyltoluene [cytosol] -> H+ [cytosol] + P-methyltoluene [extracellular space]. P xylene  transport out via proton antiport  cytosolexternal, encoded by (k141_169_119 and k141_169_120 and k141_169_121) or (k141_251_18 and k141_48_30 and k141_48_31).
- H+ [periplasm] + P-methyltoluene [periplasm] -> H+ [cytosol] + P-methyltoluene [extracellular space]. P xylene transport out via proton antiport  periplasmexternal, encoded by (k141_169_119 and k141_169_120 and k141_169_121) or (k141_251_18 and k141_48_30 and k141_48_31).
- H+ [periplasm] + Toluene [cytosol] -> H+ [cytosol] + Toluene [extracellular space]. Toluene  transport out via proton antiport  cytosolexternal, encoded by (k141_169_119 and k141_169_120 and k141_169_121) or (k141_251_18 and k141_48_30 and k141_48_31).
- H+ [periplasm] + Toluene [cytosol] -> H+ [cytosol] + Toluene [periplasm]. Toluene  transport out via proton antiport  cytosolperiplasm, encoded by k141_12_45.
- H+ [periplasm] + Toluene [periplasm] -> H+ [cytosol] + Toluene [extracellular space]. Toluene transport out via proton antiport  periplasmexternal, encoded by (k141_169_119 and k141_169_120 and k141_169_121) or (k141_251_18 and k141_48_30 and k141_48_31).
- H+ [periplasm] + Tetracycline [cytosol] -> H+ [cytosol] + Tetracycline [extracellular space]. Tetracycline transport via TtgABC  system, encoded by (k141_169_119 and k141_169_120 and k141_169_121) or (k141_251_18 and k141_48_30 and k141_48_31).
- H+ [periplasm] + Tetracycline [cytosol] -> H+ [cytosol] + Tetracycline [periplasm]. Tetracycline Efflux  MSF, encoded by k141_12_45.